Nitrosococcus oceani ATCC 19707 SEED model (ModelSEED/ProjectNotebooks): Tryptophan synthesis
Organism: Nitrosococcus oceani ATCC 19707
9 reactions and 8 genes.

1. Chorismate pyruvate-lyase (amino-accepting), EC 4.1.3.27
   L-Glutamine + Chorismate → Pyruvate + L-Glutamate + H+ + Anthranilate  (cytosol)
   Genes: peg.2025 and peg.2026

2. N-(5-Phospho-D-ribosyl)anthranilate:pyrophosphate, EC 2.4.2.18
   Anthranilate + PRPP → PPi + N-5-phosphoribosyl-anthranilate  (cytosol)
   Genes: peg.2027

3. N-(5-Phospho-beta-D-ribosyl)anthranilate ketol-isomerase, EC 5.3.1.24
   N-5-phosphoribosyl-anthranilate ⇌ 1-(2-carboxyphenylamino)-1-deoxyribulose 5-phosphate  (cytosol)
   Genes: peg.66

4. 1-(2-Carboxyphenylamino)-1-deoxy-D-ribulose-5-phosphate, EC 4.1.1.48
   H+ + 1-(2-carboxyphenylamino)-1-deoxyribulose 5-phosphate → H2O + CO2 + Indoleglycerol phosphate  (cytosol)
   Genes: peg.2028

5. L-Serine hydro-lyase (adding indoleglycerol-phosphate), EC 4.2.1.20
   L-Serine + Indoleglycerol phosphate ⇌ H2O + L-Tryptophan + Glyceraldehyde3-phosphate  (cytosol)
   Genes: peg.67 and peg.68

6. L-Serine hydro-lyase (adding indoleglycerol-phosphate), EC 4.2.1.20
   L-Serine + indol ⇌ H2O + L-Tryptophan  (cytosol)
   Genes: peg.67 and peg.68

7. (1S,2R)-1-C-(indol-3-yl)glycerol 3-phosphate, EC 4.1.2.8
   Indoleglycerol phosphate ⇌ Glyceraldehyde3-phosphate + indol  (cytosol)
   Genes: peg.67 and peg.68

8. N-(5'-Phospho-D-ribosylformimino)-5-amino-1-, EC 5.3.1.16
   phosphoribosylformiminoaicar-phosphate ⇌ phosphoribulosylformimino-AICAR-phosphate  (cytosol)
   Genes: peg.2071

9. Chorismate pyruvate-lyase (amino-accepting), EC 4.1.3.27
   NH3 + Chorismate → H2O + Pyruvate + H+ + Anthranilate  (cytosol)
   Genes: peg.2025 and peg.2026